Aminobenzoate degradation in Citrobacter freundii str ballerup 7851 39
Subsystem of AGORA2 Citrobacter freundii str ballerup 7851 39, a genome-scale metabolic model of Citrobacter freundii str ballerup 7851 39, version 2.01. It holds 6 reactions and 10 genes.

- 4-Hydroxybenzaldehyde (iJN746) + H2O + NADP+ => 4-hydroxybenzoate + 2 H+ + NADPH in the cytosol. 4 Hydroxybenzaldehyde NADP oxidoreductase, encoded by WP_016154379.1.
- 4-hydroxybenzoate + H+ <=> CO2 + Phenol in the cytosol. 4 hydroxybenzoate carboxy lyase phenol forming, encoded by WP_016155504.1 or CFB_RS21125.
- 4-nitrophenyl phosphate(2-) + H2O => H+ + phosphate + 4-Hydroxynitrobenzene, p-Nitrophenol in the cytosol. 4-Nitrophenyl phosphate phosphohydrolase (EC 3.1.3.1, 3.1.3.2, 3.1.3.41), encoded by (WP_019078271.1 or CFB_RS00670 or WP_019076143.1) or WP_016155065.1.
- anthranilate + ATP <=> N-Adenylylanthranilate + Diphosphate in the cytosol. ATP:anthranilate N-adenylyltransferase, encoded by CFB_RS23315.
- Benzamide + H2O => benzoate + Ammonium in the cytosol. Acylamide aminohydrolase (EC 3.5.1.4), encoded by CFB_RS00125.
- Dihydrophloroglucinol + H2O <=> 3-Hydroxy-5-oxohexanoate + H+ in the cytosol. Dihydrophloroglucinol hydrolase, encoded by CFB_RS09595.

Genes: WP_016154379.1, WP_016155504.1, CFB_RS21125, WP_019078271.1, CFB_RS00670, WP_019076143.1, WP_016155065.1, CFB_RS23315, CFB_RS00125, CFB_RS09595